ML_bin_33_pep (JianfengLiu1/Biohydrogen_GEMs_iMeta): Glutamate metabolism
Organism: an organism or community that the file does not name
7 reactions and 5 genes.
The model file names no subsystems; reactions are grouped by the subsystem or pathway that their identifiers have in BiGG, VMH, KEGG or MetaCyc, so a group may be only a fragment of its pathway.

reaction | equation | compartment | EC | gene rule | PMID
Glutaminase | L-Glutamine + H2O → L-Glutamate + Ammonium | cytosol | 1.4.1.13, 1.4.7.1, 3.5.1.2, 3.5.1.38, 4.3.3.6, 6.3.4.2, 6.3.5.2, 6.3.5.4, 6.3.5.5 | ML_bin_33_GM001446 | -
Glutamate dehydrogenase  NAD | L-Glutamate + H2O + NAD+ ⇌ 2-Oxoglutarate + H+ + NADH + Ammonium | cytosol | 1.4.1.2, 1.4.1.3, 1.4.1.4 | ML_bin_33_GM000991 | -
Glutamate dehydrogenase (NADP) | L-Glutamate + H2O + NADP+ ⇌ 2-Oxoglutarate + H+ + NADPH + Ammonium | cytosol | 1.4.1.13, 1.4.1.3, 1.4.1.4 | ML_bin_33_GM000989 or ML_bin_33_GM000991 | -
Glutamate synthase  NADH2 | 2-Oxoglutarate + L-Glutamine + H+ + NADH → 2 L-Glutamate + NAD+ | cytosol | 1.4.1.14 | ML_bin_33_GM001020 | -
Glutamate synthase (NADPH) | 2-Oxoglutarate + L-Glutamine + H+ + NADPH → 2 L-Glutamate + NADP+ | cytosol | 1.4.1.13 | ML_bin_33_GM001020 | -
Glutaminase | L-Glutamine + H2O → L-Glutamate + Ammonium | periplasm | 1.4.1.13, 1.4.7.1, 3.5.1.2, 3.5.1.38, 4.3.3.6, 6.3.4.2, 6.3.5.2, 6.3.5.4, 6.3.5.5 | ML_bin_33_GM000987 | -
UDP N acetylglucosamine diphosphorylase | N-Acetyl-D-glucosamine 1-phosphate + H+ + UTP ⇌ Diphosphate + UDP-N-acetyl-D-galactosamine | cytosol | 2.7.7.23 | - | -

Genes: ML_bin_33_GM000991, ML_bin_33_GM000989, ML_bin_33_GM001446, ML_bin_33_GM000987, ML_bin_33_GM001020